SRR9220222.asm1 (Gibbons-Lab/2021_microbiome_course_data): Vitamins and Cofactor Biosynthesis
Organism: an organism or community that the file does not name
7 reactions and 6 genes.
The model file names no subsystems; reactions are grouped by the subsystem or pathway that their identifiers have in BiGG, VMH, KEGG or MetaCyc, so a group may be only a fragment of its pathway.

1. Adenosylcobinamide-phosphate synthase (ADCPS2), EC 6.3.1.10
   Adenosyl-cobyric acid + D-1-Aminopropan-2-ol O-phosphate + ATP -> Adenosyl cobinamide phosphate + ADP + H+ + Phosphate  (cytosol)
   Genes: k141_249_33 or k141_38_70

2. Hydroxymethylpyrimidine kinase (CTP) (HMPK2)
   4-Amino-5-hydroxymethyl-2-methylpyrimidine + CTP -> 4-Amino-2-methyl-5-phosphomethylpyrimidine + CDP + H+  (cytosol)
   Genes: k141_287_6

3. Hydroxymethylpyrimidine kinase (UTP) (HMPK3)
   4-Amino-5-hydroxymethyl-2-methylpyrimidine + UTP -> 4-Amino-2-methyl-5-phosphomethylpyrimidine + H+ + UDP  (cytosol)
   Genes: k141_287_6

4. Hydroxymethylpyrimidine kinase (GTP) (HMPK4)
   4-Amino-5-hydroxymethyl-2-methylpyrimidine + GTP -> 4-Amino-2-methyl-5-phosphomethylpyrimidine + GDP + H+  (cytosol)
   Genes: k141_287_6

5. 5,10-methylenetetrahydrofolate reductase (FADH2) (MTHFR), EC 1.7.99.5
   FADH2 + H+ + 5,10-Methylenetetrahydrofolate -> 5-Methyltetrahydrofolate + FAD  (cytosol)
   Genes: k141_51_10

6. Phosphopantothenate-cysteine ligase (PPNCL), EC 6.3.2.5
   D-4'-Phosphopantothenate + CTP + L-Cysteine -> N-((R)-4-Phosphopantothenoyl)-L-cysteine + CDP + H+ + Phosphate  (cytosol)
   Genes: k141_308_27

7. Protoporphyrinogen oxidase (anaerobic, menaquinone) (PPPGO2)
   3 Menaquinone 8 + Protoporphyrinogen IX -> 3 Menaquinol 8 + Protoporphyrin  (cytosol)
   Genes: k141_120_95

Genes: k141_249_33, k141_38_70, k141_287_6, k141_51_10, k141_308_27, k141_120_95